One subsystem of MYb121 (Mvgnu/glyclact), a genome-scale metabolic model of an organism or community that the file does not name: 11 reactions and 9 genes.
The model file names no subsystems; reactions are grouped by the subsystem or pathway that their identifiers have in BiGG, VMH, KEGG or MetaCyc, so a group may be only a fragment of its pathway.

1. TNT nitroreductase 4 Hydroxylamino 2 6 dinitrotoluene
   H+ + 2 Nicotinamide adenine dinucleotide phosphate - reduced + 2 4 6 Trinitrotoluene -> 4 Hydroxylamino 2 6 dinitrotoluene + H2O + 2 Nicotinamide adenine dinucleotide phosphate  (cytosol)
   Genes: IDEJOOOH_00137 or IDEJOOOH_00376 or IDEJOOOH_00519 or IDEJOOOH_00669 or IDEJOOOH_02372

2. 2 4 6 dinitrotoluene meisenheimer dihydrideTNT derived hydroxylamines condensation
   4 Hydroxylamino 2 6 dinitrotoluene + 2 4 6 trinitrotoluene Meisenheimer dihydride complex -> N N bis 3 5 dinitrotolyl amine + H2O + Nitrite  (cytosol)
   Genes: none (spontaneous)

3. N N bis 3 5 dinitrotolyl  amine extrusion pump
   N N bis 3 5 dinitrotolyl amine [cytosol] + H+ [periplasm] -> N N bis 3 5 dinitrotolyl amine [extracellular space] + H+ [cytosol]
   Genes: IDEJOOOH_00252 and IDEJOOOH_00253 and IDEJOOOH_00872

4. TNT nitroreductase 4 Hydroxylamino 2 6 dinitrotoluene
   H+ + 2 Nicotinamide adenine dinucleotide - reduced + 2 4 6 Trinitrotoluene -> 4 Hydroxylamino 2 6 dinitrotoluene + H2O + 2 Nicotinamide adenine dinucleotide  (cytosol)
   Genes: IDEJOOOH_00519 or IDEJOOOH_02031

5. TNT nitroreductase 2 Hydroxylamino 4 6 dinitrotoluene
   H+ + 2 Nicotinamide adenine dinucleotide phosphate - reduced + 2 4 6 Trinitrotoluene -> 2 Hydroxylamino 4 6 dinitrotoluene + H2O + 2 Nicotinamide adenine dinucleotide phosphate  (cytosol)
   Genes: IDEJOOOH_00137 or IDEJOOOH_00376 or IDEJOOOH_00519 or IDEJOOOH_00669 or IDEJOOOH_02372

6. 2 4 6 dinitrotoluene meisenheimer dihydrideTNT derived hydroxylamines condensation
   2 Hydroxylamino 4 6 dinitrotoluene + 2 4 6 trinitrotoluene Meisenheimer dihydride complex -> N 2 methyl 3 5 dinitrophenyl 4 methyl 3 5 dinitroaniline + H2O + Nitrite  (cytosol)
   Genes: none (spontaneous)

7. N  2 methyl 3 5 dinitrophenyl  4 methyl 3 5 dinitroaniline extrusion pump
   N 2 methyl 3 5 dinitrophenyl 4 methyl 3 5 dinitroaniline [cytosol] + H+ [periplasm] -> N 2 methyl 3 5 dinitrophenyl 4 methyl 3 5 dinitroaniline [extracellular space] + H+ [cytosol]
   Genes: IDEJOOOH_00252 and IDEJOOOH_00253 and IDEJOOOH_00872

8. TNT nitroreductase 2 Hydroxylamino 4 6 dinitrotoluene
   H+ + 2 Nicotinamide adenine dinucleotide - reduced + 2 4 6 Trinitrotoluene -> 2 Hydroxylamino 4 6 dinitrotoluene + H2O + 2 Nicotinamide adenine dinucleotide  (cytosol)
   Genes: IDEJOOOH_00519

9. TNT nitroreductase Meisenheimer monohydride complex forming
   H+ + Nicotinamide adenine dinucleotide phosphate - reduced + 2 2 4 6 Trinitrotoluene -> Nicotinamide adenine dinucleotide phosphate + 2 2 4 6 Trinitrotoluene Meisenheimer monohydride complex  (cytosol)
   Genes: IDEJOOOH_00137

10. TNT nitroreductase Meisenheimer dihydride complex forming
   H+ + Nicotinamide adenine dinucleotide phosphate - reduced + 2 2 4 6 Trinitrotoluene Meisenheimer monohydride complex -> Nicotinamide adenine dinucleotide phosphate + 2 2 4 6 trinitrotoluene Meisenheimer dihydride complex  (cytosol)
   Genes: IDEJOOOH_00137

11. 2 4 6 trinitrotoluene extrusion pump
   H+ [periplasm] + 2 4 6 Trinitrotoluene [cytosol] -> H+ [cytosol] + 2 4 6 Trinitrotoluene [extracellular space]
   Genes: IDEJOOOH_00252 and IDEJOOOH_00253 and IDEJOOOH_00872

Subsystem: Xenobiotic tolerance